# Alanine, aspartate and glutamate metabolism - Nocardioides sp. L-11A
KEGG pathway nocd00250
Organism: Nocardioides sp. L-11A (Prokaryotes > Bacteria > Actinomycetota > Nocardioides)
Projected from a reference pathway through KEGG orthologs, so not all of it need apply to this organism.
Class: Metabolism > Amino acid metabolism

[GABA (gamma-Aminobutyrate) shunt (module M00027, partly present)]
1. L-Glutamate => 4-Aminobutanoate. Reaction R00261. No gene is listed for this step.
2. 4-Aminobutanoate <=> Succinate semialdehyde. 4-Aminobutanoate + 2-Oxoglutarate <=> Succinate semialdehyde + L-Glutamate (R01648, EC 2.6.1.19). Catalysed by 4-aminobutyrate aminotransferase: QJ852_03145; 4-aminobutyrate aminotransferase / (S)-3-amino-2-methylpropionate transaminase / 5-aminovalerate transaminase: gabT (QJ852_15620), gabT (QJ852_18025).
3. Succinate semialdehyde => Succinate. Succinate semialdehyde + NAD+ + H2O <=> Succinate + NADH + H+ (R00713, EC 1.2.1.16). Catalysed by succinate-semialdehyde dehydrogenase / glutarate-semialdehyde dehydrogenase: QJ852_01390, QJ852_07430, QJ852_15630, QJ852_20635, QJ852_21740, QJ852_25570, QJ852_26130. Alternatively: Succinate semialdehyde + NADP+ + H2O <=> Succinate + NADPH + H+ (R00714, EC 1.2.1.16, 1.2.1.79). Catalysed by succinate-semialdehyde dehydrogenase / glutarate-semialdehyde dehydrogenase: QJ852_01390, QJ852_07430, QJ852_15630, QJ852_20635, QJ852_21740, QJ852_25570, QJ852_26130.

[Further reactions]
* L-Glutamate <=> Ammonia + 2-Oxoglutarate. L-Glutamate + NAD+ + H2O <=> 2-Oxoglutarate + Ammonia + NADH + H+ (R00243, EC 1.4.1.2, 1.4.1.3). Catalysed by glutamate dehydrogenase (NAD(P)+): QJ852_15625, QJ852_21650, QJ852_21895; glutamate dehydrogenase: QJ852_18565.
* L-Glutamate <=> Ammonia + 2-Oxoglutarate. L-Glutamate + NADP+ + H2O <=> 2-Oxoglutarate + Ammonia + NADPH + H+ (R00248, EC 1.4.1.13, 1.4.1.3, 1.4.1.4). Catalysed by glutamate dehydrogenase (NAD(P)+): QJ852_15625, QJ852_21650, QJ852_21895; glutamate dehydrogenase (NADP+): gdhA (QJ852_01430); glutamate synthase (NADPH) large chain: gltB (QJ852_15820); glutamate synthase (NADPH) small chain: QJ852_15815.
* L-Glutamine + 2-Oxoglutarate => L-Glutamate. 2 L-Glutamate + NADP+ <=> L-Glutamine + 2-Oxoglutarate + NADPH + H+ (R00114, EC 1.4.1.13). Catalysed by glutamate synthase (NADPH) large chain: gltB; glutamate synthase (NADPH) small chain: QJ852_15815.
* L-Glutamate => L-Glutamine. ATP + L-Glutamate + Ammonia <=> ADP + Orthophosphate + L-Glutamine (R00253, EC 6.3.1.2). Catalysed by glutamine synthetase: QJ852_11920, glnA (QJ852_12400), QJ852_17975, QJ852_26465, QJ852_26470.
* L-Glutamine => Ammonia + L-Glutamate. L-Glutamine + H2O <=> L-Glutamate + Ammonia (R00256, EC 3.5.1.2, 6.3.5.5). Catalysed by glutaminase: glsA (QJ852_26510); carbamoyl-phosphate synthase large subunit: carB (QJ852_14650); carbamoyl-phosphate synthase small subunit: carA (QJ852_14655); phosphoribosylformylglycinamidine synthase subunit PurQ / glutaminase: purQ (QJ852_04055).
* L-Glutamine => Carbamoyl phosphate. 2 ATP + L-Glutamine + HCO3- + H2O <=> 2 ADP + Orthophosphate + L-Glutamate + Carbamoyl phosphate (R00575, EC 6.3.5.5). Catalysed by carbamoyl-phosphate synthase large subunit: carB; carbamoyl-phosphate synthase small subunit: carA.
* 2-Oxoglutaramate => 2-Oxoglutarate. 2-Oxoglutaramate + H2O <=> 2-Oxoglutarate + Ammonia (R00269, EC 3.5.1.3). Catalysed by omega-amidase: QJ852_27135.
* L-Glutamine => D-Glucosamine 6-phosphate. L-Glutamine + D-Fructose 6-phosphate <=> L-Glutamate + D-Glucosamine 6-phosphate (R00768, EC 2.6.1.16). Catalysed by glutamine---fructose-6-phosphate transaminase (isomerizing): glmS (QJ852_20785), glmS (QJ852_25605).
* L-Glutamine => 5-Phosphoribosylamine. 5-Phosphoribosylamine + Diphosphate + L-Glutamate <=> L-Glutamine + 5-Phospho-alpha-D-ribose 1-diphosphate + H2O (R01072, EC 2.4.2.14). Catalysed by amidophosphoribosyltransferase: purF (QJ852_04125).
* (S)-1-Pyrroline-5-carboxylate <=> L-Glutamate. (S)-1-Pyrroline-5-carboxylate + NAD+ + 2 H2O <=> L-Glutamate + NADH + H+ (R00707, EC 1.2.1.88). Catalysed by 1-pyrroline-5-carboxylate dehydrogenase: pruA (QJ852_17915).
* (S)-1-Pyrroline-5-carboxylate <=> L-Glutamate. (S)-1-Pyrroline-5-carboxylate + NADP+ + 2 H2O <=> L-Glutamate + NADPH + H+ (R00708, EC 1.2.1.88). Catalysed by 1-pyrroline-5-carboxylate dehydrogenase: pruA.
* L-Alanine <=> Pyruvate. L-Alanine + 2-Oxoglutarate <=> Pyruvate + L-Glutamate (R00258, EC 2.6.1.2). Catalysed by alanine-synthesizing transaminase: QJ852_27190.
* Pyruvate => L-Alanine. L-Alanine + NAD+ + H2O <=> Pyruvate + Ammonia + NADH + H+ (R00396, EC 1.4.1.1). Catalysed by alanine dehydrogenase: ald (QJ852_14800).
* 2-Oxosuccinamate => Oxaloacetate. 2-Oxosuccinamate + H2O <=> Oxaloacetate + Ammonia (R00348, EC 3.5.1.3). Catalysed by omega-amidase: QJ852_27135.
* L-Aspartate <=> Oxaloacetate. L-Aspartate + 2-Oxoglutarate <=> Oxaloacetate + L-Glutamate (R00355, EC 2.6.1.1). Catalysed by aspartate aminotransferase: QJ852_21760.
* L-Aspartate => Oxaloacetate. L-Aspartate + H2O + Oxygen <=> Oxaloacetate + Ammonia + Hydrogen peroxide (R00357, EC 1.4.3.16). Catalysed by L-aspartate oxidase: QJ852_24040.
* L-Asparagine => L-Aspartate. L-Asparagine + H2O <=> L-Aspartate + Ammonia (R00485, EC 3.5.1.1). Catalysed by L-asparaginase: QJ852_21020.
* L-Aspartate => Fumarate. L-Aspartate <=> Fumarate + Ammonia (R00490, EC 4.3.1.1). Catalysed by aspartate ammonia-lyase: QJ852_02300.
* L-Aspartate => N6-(1,2-Dicarboxyethyl)-AMP. GTP + IMP + L-Aspartate <=> GDP + Orthophosphate + N6-(1,2-Dicarboxyethyl)-AMP (R01135, EC 6.3.4.4). Catalysed by adenylosuccinate synthase: QJ852_03885.
* N6-(1,2-Dicarboxyethyl)-AMP => Fumarate. N6-(1,2-Dicarboxyethyl)-AMP <=> Fumarate + AMP (R01083, EC 4.3.2.2). Catalysed by adenylosuccinate lyase: purB (QJ852_03925).
* L-Aspartate => N-Carbamoyl-L-aspartate. Carbamoyl phosphate + L-Aspartate <=> Orthophosphate + N-Carbamoyl-L-aspartate (R01397, EC 2.1.3.2). Catalysed by aspartate carbamoyltransferase catalytic subunit: QJ852_14665.
* L-Aspartate => N-(L-Arginino)succinate. ATP + L-Citrulline + L-Aspartate <=> AMP + Diphosphate + N-(L-Arginino)succinate (R01954, EC 6.3.4.5). Catalysed by argininosuccinate synthase: argG (QJ852_14875).
* N-(L-Arginino)succinate => Fumarate. N-(L-Arginino)succinate <=> Fumarate + L-Arginine (R01086, EC 4.3.2.1). Catalysed by argininosuccinate lyase: argH (QJ852_14865).
